Pathway: Alanine, aspartate and glutamate metabolism - Streptococcus sp. KHUD_015
KEGG pathway stku00250
Organism: Streptococcus sp. KHUD_015
Derived from the reference map by orthology, which does not show that the pathway is active here.
Only part of this genome's gene assignments is listed here.
Class: Metabolism > Amino acid metabolism

Reactions
- L-Glutamate <=> Ammonia + 2-Oxoglutarate. L-Glutamate + NADP+ + H2O <=> 2-Oxoglutarate + Ammonia + NADPH + H+ (R00248, EC 1.4.1.4). Catalysed by glutamate dehydrogenase (NADP+): gdhA (ACORHU_06405).
